Organism: Homo sapiens

Associated metabolites
TG(22:4(7Z,10Z,13Z,16Z)/18:0/O-18:0) (PMID 2833496, 22578199); TG(22:4(7Z,10Z,13Z,16Z)/20:0/22:4(7Z,10Z,13Z,16Z)) (PMID 2833496, 22578199); TG(22:4(7Z,10Z,13Z,16Z)/20:0/22:5(4Z,7Z,10Z,13Z,16Z)) (PMID 2833496, 22578199); TG(22:4(7Z,10Z,13Z,16Z)/20:0/18:3(9Z,12Z,15Z)) (PMID 2833496, 22578199); TG(22:4(7Z,10Z,13Z,16Z)/20:0/18:4(6Z,9Z,12Z,15Z)) (PMID 2833496, 22578199); TG(22:4(7Z,10Z,13Z,16Z)/20:0/20:4(8Z,11Z,14Z,17Z)) (PMID 2833496, 22578199); TG(22:4(7Z,10Z,13Z,16Z)/20:0/20:5(5Z,8Z,11Z,14Z,17Z)) (PMID 2833496, 22578199); TG(22:4(7Z,10Z,13Z,16Z)/20:0/22:5(7Z,10Z,13Z,16Z,19Z)) (PMID 2833496, 22578199); TG(22:4(7Z,10Z,13Z,16Z)/20:0/22:6(4Z,7Z,10Z,13Z,16Z,19Z)) (PMID 2833496, 22578199); TG(22:4(7Z,10Z,13Z,16Z)/20:0/O-18:0) (PMID 2833496, 22578199); TG(22:4(7Z,10Z,13Z,16Z)/22:0/22:4(7Z,10Z,13Z,16Z)) (PMID 2833496, 22578199); TG(22:4(7Z,10Z,13Z,16Z)/22:0/22:5(4Z,7Z,10Z,13Z,16Z)) (PMID 2833496, 22578199); TG(22:4(7Z,10Z,13Z,16Z)/22:0/18:3(9Z,12Z,15Z)) (PMID 2833496, 22578199); TG(22:4(7Z,10Z,13Z,16Z)/22:0/18:4(6Z,9Z,12Z,15Z)) (PMID 2833496, 22578199); TG(22:4(7Z,10Z,13Z,16Z)/22:0/20:4(8Z,11Z,14Z,17Z)) (PMID 2833496, 22578199); TG(22:4(7Z,10Z,13Z,16Z)/22:0/20:5(5Z,8Z,11Z,14Z,17Z)) (PMID 2833496, 22578199); TG(22:4(7Z,10Z,13Z,16Z)/22:0/22:5(7Z,10Z,13Z,16Z,19Z)) (PMID 2833496, 22578199); TG(22:4(7Z,10Z,13Z,16Z)/22:0/22:6(4Z,7Z,10Z,13Z,16Z,19Z)) (PMID 2833496, 22578199); TG(22:4(7Z,10Z,13Z,16Z)/22:0/O-18:0) (PMID 2833496, 22578199); TG(22:4(7Z,10Z,13Z,16Z)/24:0/22:4(7Z,10Z,13Z,16Z)) (PMID 2833496, 22578199); TG(22:4(7Z,10Z,13Z,16Z)/24:0/22:5(4Z,7Z,10Z,13Z,16Z)) (PMID 2833496, 22578199); TG(22:4(7Z,10Z,13Z,16Z)/24:0/18:3(9Z,12Z,15Z)) (PMID 2833496, 22578199); TG(22:4(7Z,10Z,13Z,16Z)/24:0/18:4(6Z,9Z,12Z,15Z)) (PMID 2833496, 22578199); TG(22:4(7Z,10Z,13Z,16Z)/24:0/20:4(8Z,11Z,14Z,17Z)) (PMID 2833496, 22578199); TG(22:4(7Z,10Z,13Z,16Z)/24:0/20:5(5Z,8Z,11Z,14Z,17Z)) (PMID 2833496, 22578199); TG(22:4(7Z,10Z,13Z,16Z)/24:0/22:5(7Z,10Z,13Z,16Z,19Z)) (PMID 2833496, 22578199); TG(22:4(7Z,10Z,13Z,16Z)/24:0/22:6(4Z,7Z,10Z,13Z,16Z,19Z)) (PMID 2833496, 22578199); TG(22:4(7Z,10Z,13Z,16Z)/24:0/O-18:0) (PMID 2833496, 22578199); TG(22:4(7Z,10Z,13Z,16Z)/14:1(9Z)/22:4(7Z,10Z,13Z,16Z)) (PMID 2833496, 22578199); TG(22:4(7Z,10Z,13Z,16Z)/14:1(9Z)/22:5(4Z,7Z,10Z,13Z,16Z)) (PMID 2833496, 22578199); TG(22:4(7Z,10Z,13Z,16Z)/14:1(9Z)/18:3(9Z,12Z,15Z)) (PMID 2833496, 22578199); TG(22:4(7Z,10Z,13Z,16Z)/14:1(9Z)/18:4(6Z,9Z,12Z,15Z)) (PMID 2833496, 22578199); TG(22:4(7Z,10Z,13Z,16Z)/14:1(9Z)/20:4(8Z,11Z,14Z,17Z)) (PMID 2833496, 22578199); TG(22:4(7Z,10Z,13Z,16Z)/14:1(9Z)/20:5(5Z,8Z,11Z,14Z,17Z)) (PMID 2833496, 22578199); TG(22:4(7Z,10Z,13Z,16Z)/14:1(9Z)/22:5(7Z,10Z,13Z,16Z,19Z)) (PMID 2833496, 22578199); TG(22:4(7Z,10Z,13Z,16Z)/14:1(9Z)/22:6(4Z,7Z,10Z,13Z,16Z,19Z)) (PMID 2833496, 22578199); TG(22:4(7Z,10Z,13Z,16Z)/14:1(9Z)/O-18:0) (PMID 2833496, 22578199); TG(22:4(7Z,10Z,13Z,16Z)/16:1(9Z)/22:4(7Z,10Z,13Z,16Z)) (PMID 2833496, 22578199); TG(22:4(7Z,10Z,13Z,16Z)/16:1(9Z)/22:5(4Z,7Z,10Z,13Z,16Z)) (PMID 2833496, 22578199); TG(22:4(7Z,10Z,13Z,16Z)/16:1(9Z)/18:3(9Z,12Z,15Z)) (PMID 2833496, 22578199); TG(22:4(7Z,10Z,13Z,16Z)/16:1(9Z)/18:4(6Z,9Z,12Z,15Z)) (PMID 2833496, 22578199); TG(22:4(7Z,10Z,13Z,16Z)/16:1(9Z)/20:4(8Z,11Z,14Z,17Z)) (PMID 2833496, 22578199); TG(22:4(7Z,10Z,13Z,16Z)/16:1(9Z)/20:5(5Z,8Z,11Z,14Z,17Z)) (PMID 2833496, 22578199); TG(22:4(7Z,10Z,13Z,16Z)/16:1(9Z)/22:5(7Z,10Z,13Z,16Z,19Z)) (PMID 2833496, 22578199); TG(22:4(7Z,10Z,13Z,16Z)/16:1(9Z)/22:6(4Z,7Z,10Z,13Z,16Z,19Z)) (PMID 2833496, 22578199); TG(22:4(7Z,10Z,13Z,16Z)/16:1(9Z)/O-18:0) (PMID 2833496, 22578199); TG(22:4(7Z,10Z,13Z,16Z)/18:1(11Z)/22:4(7Z,10Z,13Z,16Z)) (PMID 2833496, 22578199); TG(22:4(7Z,10Z,13Z,16Z)/18:1(11Z)/22:5(4Z,7Z,10Z,13Z,16Z)) (PMID 2833496, 22578199); TG(22:4(7Z,10Z,13Z,16Z)/18:1(11Z)/18:3(9Z,12Z,15Z)) (PMID 2833496, 22578199); TG(22:4(7Z,10Z,13Z,16Z)/18:1(11Z)/18:4(6Z,9Z,12Z,15Z)) (PMID 2833496, 22578199); TG(22:4(7Z,10Z,13Z,16Z)/18:1(11Z)/20:4(8Z,11Z,14Z,17Z)) (PMID 2833496, 22578199); TG(22:4(7Z,10Z,13Z,16Z)/18:1(11Z)/20:5(5Z,8Z,11Z,14Z,17Z)) (PMID 2833496, 22578199); TG(22:4(7Z,10Z,13Z,16Z)/18:1(11Z)/22:5(7Z,10Z,13Z,16Z,19Z)) (PMID 2833496, 22578199); TG(22:4(7Z,10Z,13Z,16Z)/18:1(11Z)/22:6(4Z,7Z,10Z,13Z,16Z,19Z)) (PMID 2833496, 22578199); TG(22:4(7Z,10Z,13Z,16Z)/18:1(11Z)/O-18:0) (PMID 2833496, 22578199); TG(22:4(7Z,10Z,13Z,16Z)/18:1(9Z)/22:4(7Z,10Z,13Z,16Z)) (PMID 2833496, 22578199); TG(22:4(7Z,10Z,13Z,16Z)/18:1(9Z)/22:5(4Z,7Z,10Z,13Z,16Z)) (PMID 2833496, 22578199); TG(22:4(7Z,10Z,13Z,16Z)/18:1(9Z)/18:3(9Z,12Z,15Z)) (PMID 2833496, 22578199); TG(22:4(7Z,10Z,13Z,16Z)/18:1(9Z)/18:4(6Z,9Z,12Z,15Z)) (PMID 2833496, 22578199); TG(22:4(7Z,10Z,13Z,16Z)/18:1(9Z)/20:4(8Z,11Z,14Z,17Z)) (PMID 2833496, 22578199); TG(22:4(7Z,10Z,13Z,16Z)/18:1(9Z)/20:5(5Z,8Z,11Z,14Z,17Z)) (PMID 2833496, 22578199); TG(22:4(7Z,10Z,13Z,16Z)/18:1(9Z)/22:5(7Z,10Z,13Z,16Z,19Z)) (PMID 2833496, 22578199); TG(22:4(7Z,10Z,13Z,16Z)/18:1(9Z)/22:6(4Z,7Z,10Z,13Z,16Z,19Z)) (PMID 2833496, 22578199); TG(22:4(7Z,10Z,13Z,16Z)/18:1(9Z)/O-18:0) (PMID 2833496, 22578199); TG(22:4(7Z,10Z,13Z,16Z)/20:1(11Z)/22:4(7Z,10Z,13Z,16Z)) (PMID 2833496, 22578199); TG(22:4(7Z,10Z,13Z,16Z)/20:1(11Z)/22:5(4Z,7Z,10Z,13Z,16Z)) (PMID 2833496, 22578199); TG(22:4(7Z,10Z,13Z,16Z)/20:1(11Z)/18:3(9Z,12Z,15Z)) (PMID 2833496, 22578199); TG(22:4(7Z,10Z,13Z,16Z)/20:1(11Z)/18:4(6Z,9Z,12Z,15Z)) (PMID 2833496, 22578199); TG(22:4(7Z,10Z,13Z,16Z)/20:1(11Z)/20:4(8Z,11Z,14Z,17Z)) (PMID 2833496, 22578199); TG(22:4(7Z,10Z,13Z,16Z)/20:1(11Z)/20:5(5Z,8Z,11Z,14Z,17Z)) (PMID 2833496, 22578199); TG(22:4(7Z,10Z,13Z,16Z)/20:1(11Z)/22:5(7Z,10Z,13Z,16Z,19Z)) (PMID 2833496, 22578199); TG(22:4(7Z,10Z,13Z,16Z)/20:1(11Z)/22:6(4Z,7Z,10Z,13Z,16Z,19Z)) (PMID 2833496, 22578199); TG(22:4(7Z,10Z,13Z,16Z)/20:1(11Z)/O-18:0) (PMID 2833496, 22578199); TG(22:4(7Z,10Z,13Z,16Z)/20:3(5Z,8Z,11Z)/22:4(7Z,10Z,13Z,16Z)) (PMID 2833496, 22578199); TG(22:4(7Z,10Z,13Z,16Z)/20:3(5Z,8Z,11Z)/22:5(4Z,7Z,10Z,13Z,16Z)) (PMID 2833496, 22578199); TG(22:4(7Z,10Z,13Z,16Z)/20:3(5Z,8Z,11Z)/18:3(9Z,12Z,15Z)) (PMID 2833496, 22578199); TG(22:4(7Z,10Z,13Z,16Z)/20:3(5Z,8Z,11Z)/18:4(6Z,9Z,12Z,15Z)) (PMID 2833496, 22578199); TG(22:4(7Z,10Z,13Z,16Z)/20:3(5Z,8Z,11Z)/20:4(8Z,11Z,14Z,17Z)) (PMID 2833496, 22578199); TG(22:4(7Z,10Z,13Z,16Z)/20:3(5Z,8Z,11Z)/20:5(5Z,8Z,11Z,14Z,17Z)) (PMID 2833496, 22578199); TG(22:4(7Z,10Z,13Z,16Z)/20:3(5Z,8Z,11Z)/22:5(7Z,10Z,13Z,16Z,19Z)) (PMID 2833496, 22578199); TG(22:4(7Z,10Z,13Z,16Z)/20:3(5Z,8Z,11Z)/22:6(4Z,7Z,10Z,13Z,16Z,19Z)) (PMID 2833496, 22578199); TG(22:4(7Z,10Z,13Z,16Z)/20:3(5Z,8Z,11Z)/O-18:0) (PMID 2833496, 22578199); TG(22:4(7Z,10Z,13Z,16Z)/22:1(13Z)/22:4(7Z,10Z,13Z,16Z)) (PMID 2833496, 22578199); TG(22:4(7Z,10Z,13Z,16Z)/22:1(13Z)/22:5(4Z,7Z,10Z,13Z,16Z)) (PMID 2833496, 22578199); TG(22:4(7Z,10Z,13Z,16Z)/22:1(13Z)/18:3(9Z,12Z,15Z)) (PMID 2833496, 22578199); TG(22:4(7Z,10Z,13Z,16Z)/22:1(13Z)/18:4(6Z,9Z,12Z,15Z)) (PMID 2833496, 22578199); TG(22:4(7Z,10Z,13Z,16Z)/22:1(13Z)/20:4(8Z,11Z,14Z,17Z)) (PMID 2833496, 22578199); TG(22:4(7Z,10Z,13Z,16Z)/22:1(13Z)/20:5(5Z,8Z,11Z,14Z,17Z)) (PMID 2833496, 22578199); TG(22:4(7Z,10Z,13Z,16Z)/22:1(13Z)/22:5(7Z,10Z,13Z,16Z,19Z)) (PMID 2833496, 22578199); TG(22:4(7Z,10Z,13Z,16Z)/22:1(13Z)/22:6(4Z,7Z,10Z,13Z,16Z,19Z)) (PMID 2833496, 22578199); TG(22:4(7Z,10Z,13Z,16Z)/22:1(13Z)/O-18:0) (PMID 2833496, 22578199); TG(22:4(7Z,10Z,13Z,16Z)/24:1(15Z)/22:4(7Z,10Z,13Z,16Z)) (PMID 2833496, 22578199); TG(22:4(7Z,10Z,13Z,16Z)/24:1(15Z)/22:5(4Z,7Z,10Z,13Z,16Z)) (PMID 2833496, 22578199); TG(22:4(7Z,10Z,13Z,16Z)/24:1(15Z)/18:3(9Z,12Z,15Z)) (PMID 2833496, 22578199); TG(22:4(7Z,10Z,13Z,16Z)/24:1(15Z)/18:4(6Z,9Z,12Z,15Z)) (PMID 2833496, 22578199); TG(22:4(7Z,10Z,13Z,16Z)/24:1(15Z)/20:4(8Z,11Z,14Z,17Z)) (PMID 2833496, 22578199); TG(22:4(7Z,10Z,13Z,16Z)/24:1(15Z)/20:5(5Z,8Z,11Z,14Z,17Z)) (PMID 2833496, 22578199); TG(22:4(7Z,10Z,13Z,16Z)/24:1(15Z)/22:5(7Z,10Z,13Z,16Z,19Z)) (PMID 2833496, 22578199); TG(22:4(7Z,10Z,13Z,16Z)/24:1(15Z)/22:6(4Z,7Z,10Z,13Z,16Z,19Z)) (PMID 2833496, 22578199); TG(22:4(7Z,10Z,13Z,16Z)/24:1(15Z)/O-18:0) (PMID 2833496, 22578199); TG(22:4(7Z,10Z,13Z,16Z)/18:2(9Z,12Z)/22:4(7Z,10Z,13Z,16Z)) (PMID 2833496, 22578199); TG(22:4(7Z,10Z,13Z,16Z)/18:2(9Z,12Z)/22:5(4Z,7Z,10Z,13Z,16Z)) (PMID 2833496, 22578199); TG(22:4(7Z,10Z,13Z,16Z)/18:2(9Z,12Z)/18:3(9Z,12Z,15Z)) (PMID 2833496, 22578199); TG(22:4(7Z,10Z,13Z,16Z)/18:2(9Z,12Z)/18:4(6Z,9Z,12Z,15Z)) (PMID 2833496, 22578199); TG(22:4(7Z,10Z,13Z,16Z)/18:2(9Z,12Z)/20:4(8Z,11Z,14Z,17Z)) (PMID 2833496, 22578199); TG(22:4(7Z,10Z,13Z,16Z)/18:2(9Z,12Z)/20:5(5Z,8Z,11Z,14Z,17Z)) (PMID 2833496, 22578199); TG(22:4(7Z,10Z,13Z,16Z)/18:2(9Z,12Z)/22:5(7Z,10Z,13Z,16Z,19Z)) (PMID 2833496, 22578199); TG(22:4(7Z,10Z,13Z,16Z)/18:2(9Z,12Z)/22:6(4Z,7Z,10Z,13Z,16Z,19Z)) (PMID 2833496, 22578199); TG(22:4(7Z,10Z,13Z,16Z)/18:2(9Z,12Z)/O-18:0) (PMID 2833496, 22578199); TG(22:4(7Z,10Z,13Z,16Z)/18:3(6Z,9Z,12Z)/22:4(7Z,10Z,13Z,16Z)) (PMID 2833496, 22578199); TG(22:4(7Z,10Z,13Z,16Z)/18:3(6Z,9Z,12Z)/22:5(4Z,7Z,10Z,13Z,16Z)) (PMID 2833496, 22578199); TG(22:4(7Z,10Z,13Z,16Z)/18:3(6Z,9Z,12Z)/18:3(9Z,12Z,15Z)) (PMID 2833496, 22578199); TG(22:4(7Z,10Z,13Z,16Z)/18:3(6Z,9Z,12Z)/18:4(6Z,9Z,12Z,15Z)) (PMID 2833496, 22578199); TG(22:4(7Z,10Z,13Z,16Z)/18:3(6Z,9Z,12Z)/20:4(8Z,11Z,14Z,17Z)) (PMID 2833496, 22578199); TG(22:4(7Z,10Z,13Z,16Z)/18:3(6Z,9Z,12Z)/20:5(5Z,8Z,11Z,14Z,17Z)) (PMID 2833496, 22578199); TG(22:4(7Z,10Z,13Z,16Z)/18:3(6Z,9Z,12Z)/22:5(7Z,10Z,13Z,16Z,19Z)) (PMID 2833496, 22578199); TG(22:4(7Z,10Z,13Z,16Z)/18:3(6Z,9Z,12Z)/22:6(4Z,7Z,10Z,13Z,16Z,19Z)) (PMID 2833496, 22578199); TG(22:4(7Z,10Z,13Z,16Z)/18:3(6Z,9Z,12Z)/O-18:0) (PMID 2833496, 22578199); TG(22:4(7Z,10Z,13Z,16Z)/20:2n6/22:4(7Z,10Z,13Z,16Z)) (PMID 2833496, 22578199); TG(22:4(7Z,10Z,13Z,16Z)/20:2n6/22:5(4Z,7Z,10Z,13Z,16Z)) (PMID 2833496, 22578199); TG(22:4(7Z,10Z,13Z,16Z)/20:2n6/18:3(9Z,12Z,15Z)) (PMID 2833496, 22578199); TG(22:4(7Z,10Z,13Z,16Z)/20:2n6/18:4(6Z,9Z,12Z,15Z)) (PMID 2833496, 22578199); TG(22:4(7Z,10Z,13Z,16Z)/20:2n6/20:4(8Z,11Z,14Z,17Z)) (PMID 2833496, 22578199); TG(22:4(7Z,10Z,13Z,16Z)/20:2n6/20:5(5Z,8Z,11Z,14Z,17Z)) (PMID 2833496, 22578199); TG(22:4(7Z,10Z,13Z,16Z)/20:2n6/22:5(7Z,10Z,13Z,16Z,19Z)) (PMID 2833496, 22578199); TG(22:4(7Z,10Z,13Z,16Z)/20:2n6/22:6(4Z,7Z,10Z,13Z,16Z,19Z)) (PMID 2833496, 22578199); TG(22:4(7Z,10Z,13Z,16Z)/20:2n6/O-18:0) (PMID 2833496, 22578199); TG(22:4(7Z,10Z,13Z,16Z)/20:3n6/22:4(7Z,10Z,13Z,16Z)) (PMID 2833496, 22578199); TG(22:4(7Z,10Z,13Z,16Z)/20:3n6/22:5(4Z,7Z,10Z,13Z,16Z)) (PMID 2833496, 22578199); TG(22:4(7Z,10Z,13Z,16Z)/20:3n6/18:3(9Z,12Z,15Z)) (PMID 2833496, 22578199); TG(22:4(7Z,10Z,13Z,16Z)/20:3n6/18:4(6Z,9Z,12Z,15Z)) (PMID 2833496, 22578199); TG(22:4(7Z,10Z,13Z,16Z)/20:3n6/20:4(8Z,11Z,14Z,17Z)) (PMID 2833496, 22578199); TG(22:4(7Z,10Z,13Z,16Z)/20:3n6/20:5(5Z,8Z,11Z,14Z,17Z)) (PMID 2833496, 22578199); TG(22:4(7Z,10Z,13Z,16Z)/20:3n6/22:5(7Z,10Z,13Z,16Z,19Z)) (PMID 2833496, 22578199); TG(22:4(7Z,10Z,13Z,16Z)/20:3n6/22:6(4Z,7Z,10Z,13Z,16Z,19Z)) (PMID 2833496, 22578199); TG(22:4(7Z,10Z,13Z,16Z)/20:3n6/O-18:0) (PMID 2833496, 22578199); TG(22:4(7Z,10Z,13Z,16Z)/20:4(5Z,8Z,11Z,14Z)/22:4(7Z,10Z,13Z,16Z)) (PMID 2833496, 22578199); TG(22:4(7Z,10Z,13Z,16Z)/20:4(5Z,8Z,11Z,14Z)/22:5(4Z,7Z,10Z,13Z,16Z)) (PMID 2833496, 22578199); TG(22:4(7Z,10Z,13Z,16Z)/20:4(5Z,8Z,11Z,14Z)/18:3(9Z,12Z,15Z)) (PMID 2833496, 22578199); TG(22:4(7Z,10Z,13Z,16Z)/20:4(5Z,8Z,11Z,14Z)/18:4(6Z,9Z,12Z,15Z)) (PMID 2833496, 22578199); TG(22:4(7Z,10Z,13Z,16Z)/20:4(5Z,8Z,11Z,14Z)/20:4(8Z,11Z,14Z,17Z)) (PMID 2833496, 22578199); TG(22:4(7Z,10Z,13Z,16Z)/20:4(5Z,8Z,11Z,14Z)/20:5(5Z,8Z,11Z,14Z,17Z)) (PMID 2833496, 22578199); TG(22:4(7Z,10Z,13Z,16Z)/20:4(5Z,8Z,11Z,14Z)/22:5(7Z,10Z,13Z,16Z,19Z)) (PMID 2833496, 22578199); TG(22:4(7Z,10Z,13Z,16Z)/20:4(5Z,8Z,11Z,14Z)/22:6(4Z,7Z,10Z,13Z,16Z,19Z)) (PMID 2833496, 22578199); TG(22:4(7Z,10Z,13Z,16Z)/20:4(5Z,8Z,11Z,14Z)/O-18:0) (PMID 2833496, 22578199); TG(22:4(7Z,10Z,13Z,16Z)/22:2(13Z,16Z)/22:4(7Z,10Z,13Z,16Z)) (PMID 2833496, 22578199); TG(22:4(7Z,10Z,13Z,16Z)/22:2(13Z,16Z)/22:5(4Z,7Z,10Z,13Z,16Z)) (PMID 2833496, 22578199); TG(22:4(7Z,10Z,13Z,16Z)/22:2(13Z,16Z)/18:3(9Z,12Z,15Z)) (PMID 2833496, 22578199); TG(22:4(7Z,10Z,13Z,16Z)/22:2(13Z,16Z)/18:4(6Z,9Z,12Z,15Z)) (PMID 2833496, 22578199); TG(22:4(7Z,10Z,13Z,16Z)/22:2(13Z,16Z)/20:4(8Z,11Z,14Z,17Z)) (PMID 2833496, 22578199); TG(22:4(7Z,10Z,13Z,16Z)/22:2(13Z,16Z)/20:5(5Z,8Z,11Z,14Z,17Z)) (PMID 2833496, 22578199); TG(22:4(7Z,10Z,13Z,16Z)/22:2(13Z,16Z)/22:5(7Z,10Z,13Z,16Z,19Z)) (PMID 2833496, 22578199); TG(22:4(7Z,10Z,13Z,16Z)/22:2(13Z,16Z)/22:6(4Z,7Z,10Z,13Z,16Z,19Z)) (PMID 2833496, 22578199); TG(22:4(7Z,10Z,13Z,16Z)/22:2(13Z,16Z)/O-18:0) (PMID 2833496, 22578199); TG(22:4(7Z,10Z,13Z,16Z)/22:4(7Z,10Z,13Z,16Z)/22:4(7Z,10Z,13Z,16Z)) (PMID 2833496, 22578199); TG(22:4(7Z,10Z,13Z,16Z)/22:4(7Z,10Z,13Z,16Z)/22:5(4Z,7Z,10Z,13Z,16Z)) (PMID 2833496, 22578199); TG(22:4(7Z,10Z,13Z,16Z)/22:4(7Z,10Z,13Z,16Z)/18:3(9Z,12Z,15Z)) (PMID 2833496, 22578199); TG(22:4(7Z,10Z,13Z,16Z)/22:4(7Z,10Z,13Z,16Z)/18:4(6Z,9Z,12Z,15Z)) (PMID 2833496, 22578199); TG(22:4(7Z,10Z,13Z,16Z)/22:4(7Z,10Z,13Z,16Z)/20:4(8Z,11Z,14Z,17Z)) (PMID 2833496, 22578199); TG(22:4(7Z,10Z,13Z,16Z)/22:4(7Z,10Z,13Z,16Z)/20:5(5Z,8Z,11Z,14Z,17Z)) (PMID 2833496, 22578199); TG(22:4(7Z,10Z,13Z,16Z)/22:4(7Z,10Z,13Z,16Z)/22:5(7Z,10Z,13Z,16Z,19Z)) (PMID 2833496, 22578199); TG(22:4(7Z,10Z,13Z,16Z)/22:4(7Z,10Z,13Z,16Z)/22:6(4Z,7Z,10Z,13Z,16Z,19Z)) (PMID 2833496, 22578199); TG(22:4(7Z,10Z,13Z,16Z)/22:4(7Z,10Z,13Z,16Z)/O-18:0) (PMID 2833496, 22578199); TG(22:4(7Z,10Z,13Z,16Z)/22:5(4Z,7Z,10Z,13Z,16Z)/22:4(7Z,10Z,13Z,16Z)) (PMID 2833496, 22578199); TG(22:4(7Z,10Z,13Z,16Z)/22:5(4Z,7Z,10Z,13Z,16Z)/22:5(4Z,7Z,10Z,13Z,16Z)) (PMID 2833496, 22578199); TG(22:4(7Z,10Z,13Z,16Z)/22:5(4Z,7Z,10Z,13Z,16Z)/18:3(9Z,12Z,15Z)) (PMID 2833496, 22578199); TG(22:4(7Z,10Z,13Z,16Z)/22:5(4Z,7Z,10Z,13Z,16Z)/18:4(6Z,9Z,12Z,15Z)) (PMID 2833496, 22578199); TG(22:4(7Z,10Z,13Z,16Z)/22:5(4Z,7Z,10Z,13Z,16Z)/20:4(8Z,11Z,14Z,17Z)) (PMID 2833496, 22578199); TG(22:4(7Z,10Z,13Z,16Z)/22:5(4Z,7Z,10Z,13Z,16Z)/20:5(5Z,8Z,11Z,14Z,17Z)) (PMID 2833496, 22578199); TG(22:4(7Z,10Z,13Z,16Z)/22:5(4Z,7Z,10Z,13Z,16Z)/22:5(7Z,10Z,13Z,16Z,19Z)) (PMID 2833496, 22578199); TG(22:4(7Z,10Z,13Z,16Z)/22:5(4Z,7Z,10Z,13Z,16Z)/22:6(4Z,7Z,10Z,13Z,16Z,19Z)) (PMID 2833496, 22578199); TG(22:4(7Z,10Z,13Z,16Z)/22:5(4Z,7Z,10Z,13Z,16Z)/O-18:0) (PMID 2833496, 22578199); TG(22:4(7Z,10Z,13Z,16Z)/18:3(9Z,12Z,15Z)/22:4(7Z,10Z,13Z,16Z)) (PMID 2833496, 22578199); TG(22:4(7Z,10Z,13Z,16Z)/18:3(9Z,12Z,15Z)/22:5(4Z,7Z,10Z,13Z,16Z)) (PMID 2833496, 22578199); TG(22:4(7Z,10Z,13Z,16Z)/18:3(9Z,12Z,15Z)/18:3(9Z,12Z,15Z)) (PMID 2833496, 22578199); TG(22:4(7Z,10Z,13Z,16Z)/18:3(9Z,12Z,15Z)/18:4(6Z,9Z,12Z,15Z)) (PMID 2833496, 22578199); TG(22:4(7Z,10Z,13Z,16Z)/18:3(9Z,12Z,15Z)/20:4(8Z,11Z,14Z,17Z)) (PMID 2833496, 22578199); TG(22:4(7Z,10Z,13Z,16Z)/18:3(9Z,12Z,15Z)/20:5(5Z,8Z,11Z,14Z,17Z)) (PMID 2833496, 22578199); TG(22:4(7Z,10Z,13Z,16Z)/18:3(9Z,12Z,15Z)/22:5(7Z,10Z,13Z,16Z,19Z)) (PMID 2833496, 22578199); TG(22:4(7Z,10Z,13Z,16Z)/18:3(9Z,12Z,15Z)/22:6(4Z,7Z,10Z,13Z,16Z,19Z)) (PMID 2833496, 22578199); TG(22:4(7Z,10Z,13Z,16Z)/18:3(9Z,12Z,15Z)/O-18:0) (PMID 2833496, 22578199); TG(22:4(7Z,10Z,13Z,16Z)/18:4(6Z,9Z,12Z,15Z)/22:4(7Z,10Z,13Z,16Z)) (PMID 2833496, 22578199); TG(22:4(7Z,10Z,13Z,16Z)/18:4(6Z,9Z,12Z,15Z)/22:5(4Z,7Z,10Z,13Z,16Z)) (PMID 2833496, 22578199); TG(22:4(7Z,10Z,13Z,16Z)/18:4(6Z,9Z,12Z,15Z)/18:3(9Z,12Z,15Z)) (PMID 2833496, 22578199); TG(22:4(7Z,10Z,13Z,16Z)/18:4(6Z,9Z,12Z,15Z)/18:4(6Z,9Z,12Z,15Z)) (PMID 2833496, 22578199); TG(22:4(7Z,10Z,13Z,16Z)/18:4(6Z,9Z,12Z,15Z)/20:4(8Z,11Z,14Z,17Z)) (PMID 2833496, 22578199); TG(22:4(7Z,10Z,13Z,16Z)/18:4(6Z,9Z,12Z,15Z)/20:5(5Z,8Z,11Z,14Z,17Z)) (PMID 2833496, 22578199); TG(22:4(7Z,10Z,13Z,16Z)/18:4(6Z,9Z,12Z,15Z)/22:5(7Z,10Z,13Z,16Z,19Z)) (PMID 2833496, 22578199); TG(22:4(7Z,10Z,13Z,16Z)/18:4(6Z,9Z,12Z,15Z)/22:6(4Z,7Z,10Z,13Z,16Z,19Z)) (PMID 2833496, 22578199); TG(22:4(7Z,10Z,13Z,16Z)/18:4(6Z,9Z,12Z,15Z)/O-18:0) (PMID 2833496, 22578199); TG(22:4(7Z,10Z,13Z,16Z)/20:4(8Z,11Z,14Z,17Z)/22:4(7Z,10Z,13Z,16Z)) (PMID 2833496, 22578199); TG(22:4(7Z,10Z,13Z,16Z)/20:4(8Z,11Z,14Z,17Z)/22:5(4Z,7Z,10Z,13Z,16Z)) (PMID 2833496, 22578199); TG(22:4(7Z,10Z,13Z,16Z)/20:4(8Z,11Z,14Z,17Z)/18:3(9Z,12Z,15Z)) (PMID 2833496, 22578199); TG(22:4(7Z,10Z,13Z,16Z)/20:4(8Z,11Z,14Z,17Z)/18:4(6Z,9Z,12Z,15Z)) (PMID 2833496, 22578199); TG(22:4(7Z,10Z,13Z,16Z)/20:4(8Z,11Z,14Z,17Z)/20:4(8Z,11Z,14Z,17Z)) (PMID 2833496, 22578199); TG(22:4(7Z,10Z,13Z,16Z)/20:4(8Z,11Z,14Z,17Z)/20:5(5Z,8Z,11Z,14Z,17Z)) (PMID 2833496, 22578199); TG(22:4(7Z,10Z,13Z,16Z)/20:4(8Z,11Z,14Z,17Z)/22:5(7Z,10Z,13Z,16Z,19Z)) (PMID 2833496, 22578199); TG(22:4(7Z,10Z,13Z,16Z)/20:4(8Z,11Z,14Z,17Z)/22:6(4Z,7Z,10Z,13Z,16Z,19Z)) (PMID 2833496, 22578199); TG(22:4(7Z,10Z,13Z,16Z)/20:4(8Z,11Z,14Z,17Z)/O-18:0) (PMID 2833496, 22578199); TG(22:4(7Z,10Z,13Z,16Z)/20:5(5Z,8Z,11Z,14Z,17Z)/22:4(7Z,10Z,13Z,16Z)) (PMID 2833496, 22578199); TG(22:4(7Z,10Z,13Z,16Z)/20:5(5Z,8Z,11Z,14Z,17Z)/22:5(4Z,7Z,10Z,13Z,16Z)) (PMID 2833496, 22578199); TG(22:4(7Z,10Z,13Z,16Z)/20:5(5Z,8Z,11Z,14Z,17Z)/18:3(9Z,12Z,15Z)) (PMID 2833496, 22578199); TG(22:4(7Z,10Z,13Z,16Z)/20:5(5Z,8Z,11Z,14Z,17Z)/18:4(6Z,9Z,12Z,15Z)) (PMID 2833496, 22578199); TG(22:4(7Z,10Z,13Z,16Z)/20:5(5Z,8Z,11Z,14Z,17Z)/20:4(8Z,11Z,14Z,17Z)) (PMID 2833496, 22578199); TG(22:4(7Z,10Z,13Z,16Z)/20:5(5Z,8Z,11Z,14Z,17Z)/20:5(5Z,8Z,11Z,14Z,17Z)) (PMID 2833496, 22578199); TG(22:4(7Z,10Z,13Z,16Z)/20:5(5Z,8Z,11Z,14Z,17Z)/22:5(7Z,10Z,13Z,16Z,19Z)) (PMID 2833496, 22578199); TG(22:4(7Z,10Z,13Z,16Z)/20:5(5Z,8Z,11Z,14Z,17Z)/22:6(4Z,7Z,10Z,13Z,16Z,19Z)) (PMID 2833496, 22578199); TG(22:4(7Z,10Z,13Z,16Z)/20:5(5Z,8Z,11Z,14Z,17Z)/O-18:0) (PMID 2833496, 22578199); TG(22:4(7Z,10Z,13Z,16Z)/22:5(7Z,10Z,13Z,16Z,19Z)/22:4(7Z,10Z,13Z,16Z)) (PMID 2833496, 22578199); TG(22:4(7Z,10Z,13Z,16Z)/22:5(7Z,10Z,13Z,16Z,19Z)/22:5(4Z,7Z,10Z,13Z,16Z)) (PMID 2833496, 22578199); TG(22:4(7Z,10Z,13Z,16Z)/22:5(7Z,10Z,13Z,16Z,19Z)/18:3(9Z,12Z,15Z)) (PMID 2833496, 22578199); TG(22:4(7Z,10Z,13Z,16Z)/22:5(7Z,10Z,13Z,16Z,19Z)/18:4(6Z,9Z,12Z,15Z)) (PMID 2833496, 22578199); TG(22:4(7Z,10Z,13Z,16Z)/22:5(7Z,10Z,13Z,16Z,19Z)/20:4(8Z,11Z,14Z,17Z)) (PMID 2833496, 22578199); TG(22:4(7Z,10Z,13Z,16Z)/22:5(7Z,10Z,13Z,16Z,19Z)/20:5(5Z,8Z,11Z,14Z,17Z)) (PMID 2833496, 22578199); TG(22:4(7Z,10Z,13Z,16Z)/22:5(7Z,10Z,13Z,16Z,19Z)/22:5(7Z,10Z,13Z,16Z,19Z)) (PMID 2833496, 22578199); TG(22:4(7Z,10Z,13Z,16Z)/22:5(7Z,10Z,13Z,16Z,19Z)/22:6(4Z,7Z,10Z,13Z,16Z,19Z)) (PMID 2833496, 22578199); TG(22:4(7Z,10Z,13Z,16Z)/22:5(7Z,10Z,13Z,16Z,19Z)/O-18:0) (PMID 2833496, 22578199); TG(22:4(7Z,10Z,13Z,16Z)/22:6(4Z,7Z,10Z,13Z,16Z,19Z)/22:4(7Z,10Z,13Z,16Z)) (PMID 2833496, 22578199); TG(22:4(7Z,10Z,13Z,16Z)/22:6(4Z,7Z,10Z,13Z,16Z,19Z)/22:5(4Z,7Z,10Z,13Z,16Z)) (PMID 2833496, 22578199); TG(22:4(7Z,10Z,13Z,16Z)/22:6(4Z,7Z,10Z,13Z,16Z,19Z)/18:3(9Z,12Z,15Z)) (PMID 2833496, 22578199); TG(22:4(7Z,10Z,13Z,16Z)/22:6(4Z,7Z,10Z,13Z,16Z,19Z)/18:4(6Z,9Z,12Z,15Z)) (PMID 2833496, 22578199); TG(22:4(7Z,10Z,13Z,16Z)/22:6(4Z,7Z,10Z,13Z,16Z,19Z)/20:4(8Z,11Z,14Z,17Z)) (PMID 2833496, 22578199); TG(22:4(7Z,10Z,13Z,16Z)/22:6(4Z,7Z,10Z,13Z,16Z,19Z)/20:5(5Z,8Z,11Z,14Z,17Z)) (PMID 2833496, 22578199); TG(22:4(7Z,10Z,13Z,16Z)/22:6(4Z,7Z,10Z,13Z,16Z,19Z)/22:5(7Z,10Z,13Z,16Z,19Z)) (PMID 2833496, 22578199); TG(22:4(7Z,10Z,13Z,16Z)/22:6(4Z,7Z,10Z,13Z,16Z,19Z)/22:6(4Z,7Z,10Z,13Z,16Z,19Z)) (PMID 2833496, 22578199); TG(22:4(7Z,10Z,13Z,16Z)/22:6(4Z,7Z,10Z,13Z,16Z,19Z)/O-18:0) (PMID 2833496, 22578199); TG(22:4(7Z,10Z,13Z,16Z)/O-18:0/22:4(7Z,10Z,13Z,16Z)) (PMID 2833496, 22578199); TG(22:4(7Z,10Z,13Z,16Z)/O-18:0/22:5(4Z,7Z,10Z,13Z,16Z)) (PMID 2833496, 22578199); TG(22:4(7Z,10Z,13Z,16Z)/O-18:0/18:3(9Z,12Z,15Z)) (PMID 2833496, 22578199); TG(22:4(7Z,10Z,13Z,16Z)/O-18:0/18:4(6Z,9Z,12Z,15Z)) (PMID 2833496, 22578199); TG(22:4(7Z,10Z,13Z,16Z)/O-18:0/20:4(8Z,11Z,14Z,17Z)) (PMID 2833496, 22578199); TG(22:4(7Z,10Z,13Z,16Z)/O-18:0/20:5(5Z,8Z,11Z,14Z,17Z)) (PMID 2833496, 22578199); TG(22:4(7Z,10Z,13Z,16Z)/O-18:0/22:5(7Z,10Z,13Z,16Z,19Z)) (PMID 2833496, 22578199); TG(22:4(7Z,10Z,13Z,16Z)/O-18:0/22:6(4Z,7Z,10Z,13Z,16Z,19Z)) (PMID 2833496, 22578199); TG(22:5(4Z,7Z,10Z,13Z,16Z)/14:0/22:5(4Z,7Z,10Z,13Z,16Z)) (PMID 2833496, 22578199); TG(22:5(4Z,7Z,10Z,13Z,16Z)/14:0/18:3(9Z,12Z,15Z)) (PMID 2833496, 22578199); TG(22:5(4Z,7Z,10Z,13Z,16Z)/14:0/18:4(6Z,9Z,12Z,15Z)) (PMID 2833496, 22578199); TG(22:5(4Z,7Z,10Z,13Z,16Z)/14:0/20:4(8Z,11Z,14Z,17Z)) (PMID 2833496, 22578199); TG(22:5(4Z,7Z,10Z,13Z,16Z)/14:0/20:5(5Z,8Z,11Z,14Z,17Z)) (PMID 2833496, 22578199); TG(22:5(4Z,7Z,10Z,13Z,16Z)/14:0/22:5(7Z,10Z,13Z,16Z,19Z)) (PMID 2833496, 22578199); TG(22:5(4Z,7Z,10Z,13Z,16Z)/14:0/22:6(4Z,7Z,10Z,13Z,16Z,19Z)) (PMID 2833496, 22578199); TG(22:5(4Z,7Z,10Z,13Z,16Z)/14:0/O-18:0) (PMID 2833496, 22578199); TG(22:5(4Z,7Z,10Z,13Z,16Z)/15:0/22:5(4Z,7Z,10Z,13Z,16Z)) (PMID 2833496, 22578199); TG(22:5(4Z,7Z,10Z,13Z,16Z)/15:0/18:3(9Z,12Z,15Z)) (PMID 2833496, 22578199); TG(22:5(4Z,7Z,10Z,13Z,16Z)/15:0/18:4(6Z,9Z,12Z,15Z)) (PMID 2833496, 22578199); TG(22:5(4Z,7Z,10Z,13Z,16Z)/15:0/20:4(8Z,11Z,14Z,17Z)) (PMID 2833496, 22578199); TG(22:5(4Z,7Z,10Z,13Z,16Z)/15:0/20:5(5Z,8Z,11Z,14Z,17Z)) (PMID 2833496, 22578199); TG(22:5(4Z,7Z,10Z,13Z,16Z)/15:0/22:5(7Z,10Z,13Z,16Z,19Z)) (PMID 2833496, 22578199); TG(22:5(4Z,7Z,10Z,13Z,16Z)/15:0/22:6(4Z,7Z,10Z,13Z,16Z,19Z)) (PMID 2833496, 22578199); TG(22:5(4Z,7Z,10Z,13Z,16Z)/15:0/O-18:0) (PMID 2833496, 22578199); TG(22:5(4Z,7Z,10Z,13Z,16Z)/16:0/22:5(4Z,7Z,10Z,13Z,16Z)) (PMID 2833496, 22578199); TG(22:5(4Z,7Z,10Z,13Z,16Z)/16:0/18:3(9Z,12Z,15Z)) (PMID 2833496, 22578199); TG(22:5(4Z,7Z,10Z,13Z,16Z)/16:0/18:4(6Z,9Z,12Z,15Z)) (PMID 2833496, 22578199); TG(22:5(4Z,7Z,10Z,13Z,16Z)/16:0/20:4(8Z,11Z,14Z,17Z)) (PMID 2833496, 22578199); TG(22:5(4Z,7Z,10Z,13Z,16Z)/16:0/20:5(5Z,8Z,11Z,14Z,17Z)) (PMID 2833496, 22578199); TG(22:5(4Z,7Z,10Z,13Z,16Z)/16:0/22:5(7Z,10Z,13Z,16Z,19Z)) (PMID 2833496, 22578199); TG(22:5(4Z,7Z,10Z,13Z,16Z)/16:0/22:6(4Z,7Z,10Z,13Z,16Z,19Z)) (PMID 2833496, 22578199); TG(22:5(4Z,7Z,10Z,13Z,16Z)/16:0/O-18:0) (PMID 2833496, 22578199); TG(22:5(4Z,7Z,10Z,13Z,16Z)/18:0/22:5(4Z,7Z,10Z,13Z,16Z)) (PMID 2833496, 22578199); TG(22:5(4Z,7Z,10Z,13Z,16Z)/18:0/18:3(9Z,12Z,15Z)) (PMID 2833496, 22578199); TG(22:5(4Z,7Z,10Z,13Z,16Z)/18:0/18:4(6Z,9Z,12Z,15Z)) (PMID 2833496, 22578199); TG(22:5(4Z,7Z,10Z,13Z,16Z)/18:0/20:4(8Z,11Z,14Z,17Z)) (PMID 2833496, 22578199); TG(22:5(4Z,7Z,10Z,13Z,16Z)/18:0/20:5(5Z,8Z,11Z,14Z,17Z)) (PMID 2833496, 22578199); TG(22:5(4Z,7Z,10Z,13Z,16Z)/18:0/22:5(7Z,10Z,13Z,16Z,19Z)) (PMID 2833496, 22578199); TG(22:5(4Z,7Z,10Z,13Z,16Z)/18:0/22:6(4Z,7Z,10Z,13Z,16Z,19Z)) (PMID 2833496, 22578199); TG(22:5(4Z,7Z,10Z,13Z,16Z)/18:0/O-18:0) (PMID 2833496, 22578199); TG(22:5(4Z,7Z,10Z,13Z,16Z)/20:0/22:5(4Z,7Z,10Z,13Z,16Z)) (PMID 2833496, 22578199); TG(22:5(4Z,7Z,10Z,13Z,16Z)/20:0/18:3(9Z,12Z,15Z)) (PMID 2833496, 22578199); TG(22:5(4Z,7Z,10Z,13Z,16Z)/20:0/18:4(6Z,9Z,12Z,15Z)) (PMID 2833496, 22578199); TG(22:5(4Z,7Z,10Z,13Z,16Z)/20:0/20:4(8Z,11Z,14Z,17Z)) (PMID 2833496, 22578199); TG(22:5(4Z,7Z,10Z,13Z,16Z)/20:0/20:5(5Z,8Z,11Z,14Z,17Z)) (PMID 2833496, 22578199); TG(22:5(4Z,7Z,10Z,13Z,16Z)/20:0/22:5(7Z,10Z,13Z,16Z,19Z)) (PMID 2833496, 22578199); TG(22:5(4Z,7Z,10Z,13Z,16Z)/20:0/22:6(4Z,7Z,10Z,13Z,16Z,19Z)) (PMID 2833496, 22578199); TG(22:5(4Z,7Z,10Z,13Z,16Z)/20:0/O-18:0) (PMID 2833496, 22578199); TG(22:5(4Z,7Z,10Z,13Z,16Z)/22:0/22:5(4Z,7Z,10Z,13Z,16Z)) (PMID 2833496, 22578199); TG(22:5(4Z,7Z,10Z,13Z,16Z)/22:0/18:3(9Z,12Z,15Z)) (PMID 2833496, 22578199); TG(22:5(4Z,7Z,10Z,13Z,16Z)/22:0/18:4(6Z,9Z,12Z,15Z)) (PMID 2833496, 22578199); TG(22:5(4Z,7Z,10Z,13Z,16Z)/22:0/20:4(8Z,11Z,14Z,17Z)) (PMID 2833496, 22578199); TG(22:5(4Z,7Z,10Z,13Z,16Z)/22:0/20:5(5Z,8Z,11Z,14Z,17Z)) (PMID 2833496, 22578199); TG(22:5(4Z,7Z,10Z,13Z,16Z)/22:0/22:5(7Z,10Z,13Z,16Z,19Z)) (PMID 2833496, 22578199)

Protein: Cholesteryl ester transfer protein (gene CETP, UniProt P11597, HMDBP01622, locus 16q21); also called Lipid transfer protein I (part 37 of 41)